Organism: Bos taurus
Category: Metabolite Pathway / Metabolic
Propagated by homology from SMP0022958

## Summary
A triglyceride (TG, triacylglycerol, TAG, or triacylglyceride) is an ester derived from glycerol and three fatty acids. Triglycerides are the main constituents of body fat in humans and other animals, as well as vegetable fat. They are also present in the blood to enable the bidirectional transference of adipose fat and blood glucose from the liver, and are a major component of human skin oils. (Wikipedia) De novo biosynthesis of triglycerides is also known as the phosphatidic acid pathway, and it is mainly associated with the liver and adipose tissue. All membrane-localized enzymes are coloured dark green in the image. First, dihydroxyacetone phosphate (or glycerone phosphate) from glycolysis is used by the cytosolic enzyme glycerol-3-phosphate dehydrogenase [NAD(+)] to synthesize sn-glycerol 3-phosphate. Second, the mitochondrial outer membrane enzyme glycerol-3-phosphate acyltransferase esterifies an acyl-group to the sn-1 position of sn-glycerol 3-phosphate to form 1-acyl-sn-glycerol 3-phosphate (lysophosphatidic acid or LPA). The next three steps are localized to the endoplasmic reticulum membrane. The enzyme 1-acyl-sn-glycerol-3-phosphate acyltransferase converts LPA into phosphatidic acid (1,2-diacyl-sn-glycerol 3-phosphate) by esterifying an acyl-group to the sn-2 position of the glycerol backbone. Next, magnesium-dependent phosphatidate phosphatase catalyzes the conversion of phosphatidic acid into diacylglycerol. Last, the enzyme diacylglycerol O-acyltransferase synthesizes triacylglycerol from diacylglycerol and a fatty acyl-CoA.

## Proteins
Glycerol-3-phosphate dehydrogenase [NAD(+)], cytoplasmic (GPD1, Q5EA88)

## Metabolites
Coenzyme A; DG(20:1(11Z)/20:5(5Z,8Z,11Z,14Z,17Z)/0:0); Dihydroxyacetone phosphate; Eicosapentaenoyl-CoA; Eicosatetraenoyl-CoA; Glycerol 3-phosphate; Gondoyl-CoA; Hydrogen Ion; LysoPA(20:1(11Z)/0:0); NAD; NADH; PA(20:1(11Z)/20:5(5Z,8Z,11Z,14Z,17Z)); Phosphate; TG(20:1(11Z)/20:5(5Z,8Z,11Z,14Z,17Z)/20:4(8Z,11Z,14Z,17Z)); Water

## Reactions among these elements
1. Dihydroxyacetone phosphate + NADH => Glycerol 3-phosphate + NAD; catalysed by Glycerol-3-phosphate dehydrogenase [NAD(+)], cytoplasmic (GPD1)
2. Gondoyl-CoA + Glycerol 3-phosphate => Coenzyme A + LysoPA(20:1(11Z)/0:0); catalysed by Glycerol-3-phosphate acyltransferase (GNPAT)
3. LysoPA(20:1(11Z)/0:0) + Eicosapentaenoyl-CoA => Coenzyme A + PA(20:1(11Z)/20:5(5Z,8Z,11Z,14Z,17Z)); catalysed by 1-Acyl-sn-glycerol-3-phosphate acyltransferase (AGPAT1)
4. PA(20:1(11Z)/20:5(5Z,8Z,11Z,14Z,17Z)) + Water => DG(20:1(11Z)/20:5(5Z,8Z,11Z,14Z,17Z)/0:0) + Phosphate; catalysed by Phosphatidate phosphatase
5. DG(20:1(11Z)/20:5(5Z,8Z,11Z,14Z,17Z)/0:0) + Eicosatetraenoyl-CoA => TG(20:1(11Z)/20:5(5Z,8Z,11Z,14Z,17Z)/20:4(8Z,11Z,14Z,17Z)) + Coenzyme A; catalysed by Diacylglycerol O-acyltransferase

## References
PMID 16305752, PMID 16276094, PMID 11860120, PMID 19393038, PMID 11827942, PMID 12077321

Pathway: De Novo Triacylglycerol Biosynthesis TG(20:1(11Z)/20:5(5Z,8Z,11Z,14Z,17Z)/20:4(8Z,11Z,14Z,17Z)) (SMP0155571)